Beta oxidation of poly-unsaturated fatty acids (mitochondrial) in Homo sapiens
Subsystem of Generic genome-scale metabolic model of Homo sapiens (QuantitativeBiology/ai-hackathon-humangem), a genome-scale metabolic model of Homo sapiens. It holds 22 reactions and 8 genes.

1. acetyl-CoA C-acyltransferase, EC 2.3.1.16, 1.1.1.211
   3-oxo-10(R)-hydroxy-octadeca-(6E,8E,12Z)-trienoate + CoA → 8(R)-hydroxy-hexadeca-(4E,6E,10Z)-trienoate + acetyl-CoA  (mitochondria)
   Genes: HADHA and HADHB and ACAA2
   Evidence: PMID 11356170

2. acyl-CoA oxidase (8(R)-hydroxy-hexadeca-(4E,6E,10Z)-trienoate), EC 1.3.3.6
   8(R)-hydroxy-hexadeca-(4E,6E,10Z)-trienoate + O2 → 8(R)-hydroxy-hexadeca-(2E,4E,6E,10Z)-tetraenoate + H2O2  (mitochondria)
   Genes: ACOX3 or ACOX1
   Evidence: PMID 11356170

3. 2,4-dienoyl-CoA reductase (8(R)-hydroxy-hexadeca-(2E,4E,6E,10Z)-tetraenoate), EC 1.3.1.34
   8(R)-hydroxy-hexadeca-(2E,4E,6E,10Z)-tetraenoate + H+ + NADPH → 8(R)-hydroxy-hexadeca-(2E,6E,10Z)-trienoate + NADP+  (mitochondria)
   Genes: DECR1
   Evidence: PMID 11356170

4. hydroxyacyl-CoA dehydrogenase trifunctional multienzyme complex, EC 4.2.1.17
   8(R)-hydroxy-hexadeca-(2E,6E,10Z)-trienoate + H2O → 3(S),8(R)-dihydroxy-(6E,10Z)-hexadecadienoate  (mitochondria)
   Genes: HADHA
   Evidence: PMID 11356170

5. 3-hydroxyacyl-CoA dehydrogenase (3(S),8(R)-dihydroxy-(6E,10Z)-hexadecadienoate), EC 1.1.1.35, 1.1.1.211
   3(S),8(R)-dihydroxy-(6E,10Z)-hexadecadienoate + NAD+ → 3-oxo-8(R)-hydroxy-hexadeca-(6E,10Z)-dienoate + H+ + NADH  (mitochondria)
   Genes: HSD17B10 and HADHA and HADH
   Evidence: PMID 11356170

6. acetyl-CoA C-acyltransferase (3-oxo-8(R)-hydroxy-hexadeca-(6E,10Z)-dienoate), EC 2.3.1.16, 1.1.1.211
   3-oxo-8(R)-hydroxy-hexadeca-(6E,10Z)-dienoate + CoA → 6(R)-hydroxy-tetradeca-(4E,8Z)-dienoate + acetyl-CoA  (mitochondria)
   Genes: HADHA and HADHB and ACAA2
   Evidence: PMID 11356170

7. acyl-CoA oxidase (6(R)-hydroxy-tetradeca-(4E,8Z)-dienoate), EC 1.3.3.6
   6(R)-hydroxy-tetradeca-(4E,8Z)-dienoate + O2 → 6(R)-hydroxy-tetradeca-(2E,4E,8Z)-trienoate + H2O2  (mitochondria)
   Genes: ACOX3 or ACOX1
   Evidence: PMID 11356170
   MetaNetX MNXR206695

8. 2,4-dienoyl-CoA reductase (6(R)-hydroxy-tetradeca-(2E,4E,8Z)-trienoate), EC 1.3.1.34
   6(R)-hydroxy-tetradeca-(2E,4E,8Z)-trienoate + H+ + NADPH ⇌ 6(R)-hydroxy-tetradeca-(2E,8Z)-dienoate + NADP+  (mitochondria)
   Genes: DECR1
   Evidence: PMID 11356170
   MetaNetX MNXR206698

9. hydroxyacyl-CoA dehydrogenase trifunctional multienzyme complex, EC 4.2.1.17
   6(R)-hydroxy-tetradeca-(2E,8Z)-dienoate + H2O → 3(S),6(R)-dihydroxy-tetradec-(8Z)-enoate  (mitochondria)
   Genes: HADHA
   Evidence: PMID 11356170
   MetaNetX MNXR206696

10. 3-hydroxyacyl-CoA dehydrogenase (3(S),6(R)-dihydroxy-tetradec-(8Z)-enoate), EC 1.1.1.35, 1.1.1.211
   3(S),6(R)-dihydroxy-tetradec-(8Z)-enoate + NAD+ → 3-oxo-6(R)-hydroxy-tetradec-8-cis-enoate + H+ + NADH  (mitochondria)
   Genes: HSD17B10 and HADHA and HADH
   Evidence: PMID 11356170

11. acetyl-CoA C-acyltransferase (3-oxo-6(R)-hydroxy-tetradec-8-cis-enoate), EC 2.3.1.16, 1.1.1.211
   3-oxo-6(R)-hydroxy-tetradec-8-cis-enoate + CoA → 4(R)-hydroxy-dodec-(6Z)-enoate + acetyl-CoA  (mitochondria)
   Genes: HADHA and HADHB and ACAA2
   Evidence: PMID 11356170

12. acetyl-CoA C-acyltransferase (3-oxo-8(S)-hydroxy-hexadeca-(6E,10Z)-dienoate), EC 2.3.1.16, 1.1.1.211
   3-oxo-8(S)-hydroxy-hexadeca-(6E,10Z)-dienoate + CoA ⇌ 6(S)-hydroxy-tetradeca-(4E,8Z)-dienoate + acetyl-CoA  (mitochondria)
   Genes: HADHA and HADHB and ACAA2
   Evidence: PMID 11356170

13. acyl-CoA oxidase (6(S)-hydroxy-tetradeca-(4E,8Z)-dienoate), EC 1.3.3.6
   6(S)-hydroxy-tetradeca-(4E,8Z)-dienoate + O2 → 6(S)-hydroxy-tetradeca-(2E,4E,8Z)-trienoate + H2O2  (mitochondria)
   Genes: ACOX3 or ACOX1
   Evidence: PMID 11356170
   MetaNetX MNXR206701

14. 2,4-dienoyl-CoA reductase (6(S)-hydroxy-tetradeca-(2E,4E,8Z)-trienoate), EC 1.3.1.34
   6(S)-hydroxy-tetradeca-(2E,4E,8Z)-trienoate + H+ + NADPH ⇌ 6(S)-hydroxy-tetradeca-(2E,8Z)-dienoate + NADP+  (mitochondria)
   Genes: DECR1
   Evidence: PMID 11356170
   MetaNetX MNXR206706

15. hydroxyacyl-CoA dehydrogenase trifunctional multienzyme complex, EC 4.2.1.17
   6(S)-hydroxy-tetradeca-(2E,8Z)-dienoate + H2O → 3(S),6(S)-dihydroxy-tetradec-(8Z)-enoate  (mitochondria)
   Genes: HADHA
   Evidence: PMID 11356170
   MetaNetX MNXR206704

16. 3-hydroxyacyl-CoA dehydrogenase (3(S),6(S)-dihydroxy-tetradec-(8Z)-enoate), EC 1.1.1.35, 1.1.1.211
   3(S),6(S)-dihydroxy-tetradec-(8Z)-enoate + NAD+ → 3-oxo-6(S)-hydroxy-tetradec-(8Z)-enoate + H+ + NADH  (mitochondria)
   Genes: HSD17B10 and HADHA and HADH
   Evidence: PMID 11356170

17. acetyl-CoA C-acyltransferase (3-oxo-6(S)-hydroxy-tetradec-(8Z)-enoate), EC 2.3.1.16, 1.1.1.211
   3-oxo-6(S)-hydroxy-tetradec-(8Z)-enoate + CoA → 4(S)-hydroxy-dodec-(6Z)-enoate + acetyl-CoA  (mitochondria)
   Genes: HADHA and HADHB and ACAA2
   Evidence: PMID 11356170

18. acetyl-CoA C-acyltransferase, EC 2.3.1.16, 1.1.1.211
   3-oxo-10(S)-hydroxy-octadeca-(6E,8E,12Z)-trienoate + CoA → 8(S)-hydroxy-hexadeca-(4E,6E,10Z)-trienoate + acetyl-CoA  (mitochondria)
   Genes: HADHA and HADHB and ACAA2
   Evidence: PMID 11356170

19. acyl-CoA oxidase (8(S)-hydroxy-hexadeca-(4E,6E,10Z)-trienoate), EC 1.3.3.6
   8(S)-hydroxy-hexadeca-(4E,6E,10Z)-trienoate + O2 → 8(S)-hydroxy-hexadeca-(2E,4E,6E,10Z)-tetraenoate + H2O2  (mitochondria)
   Genes: ACOX3 or ACOX1
   Evidence: PMID 11356170
   MetaNetX MNXR206691

20. 2,4-dienoyl-CoA reductase (8(S)-hydroxy-hexadeca-(2E,4E,6E,10Z)-tetraenoate), EC 1.3.1.34
   8(S)-hydroxy-hexadeca-(2E,4E,6E,10Z)-tetraenoate + H+ + NADPH → 8(S)-hydroxy-hexadeca-(2E,6E,10Z)-trienoate + NADP+  (mitochondria)
   Genes: DECR1
   Evidence: PMID 11356170
   MetaNetX MNXR206697

21. hydroxyacyl-CoA dehydrogenase trifunctional multienzyme complex, EC 4.2.1.17
   3(S),8(S)-dihydroxy-(6E,10Z)-hexadecadienoate ⇌ 8(S)-hydroxy-hexadeca-(2E,6E,10Z)-trienoate + H2O  (mitochondria)
   Genes: HADHA
   Evidence: PMID 11356170
   MetaNetX MNXR206692

22. 3-hydroxyacyl-CoA dehydrogenase (3(S),8(S)-dihydroxy-(6E,10Z)-hexadecadienoate), EC 1.1.1.35, 1.1.1.211
   3(S),8(S)-dihydroxy-(6E,10Z)-hexadecadienoate + NAD+ ⇌ 3-oxo-8(S)-hydroxy-hexadeca-(6E,10Z)-dienoate + H+ + NADH  (mitochondria)
   Genes: HSD17B10 and HADHA and HADH
   Evidence: PMID 11356170

Genes: HADHA, HADHB, ACAA2, ACOX3, ACOX1, DECR1, HSD17B10, HADH